# Phenazine biosynthesis - Pectobacterium atrosepticum 21A
KEGG pathway pato00405
Organism: Pectobacterium atrosepticum 21A (Prokaryotes > Bacteria > Enterobacteria > Pectobacterium)
Derived from the reference map by orthology, which does not show that the pathway is active here.
Class: Metabolism > Biosynthesis of other secondary metabolites

[Pyocyanine biosynthesis, chorismate => pyocyanine (module M00835, partly present)]
Step 1: Chorismate => 2-Amino-2-deoxyisochorismate. 2-Amino-2-deoxyisochorismate + L-Glutamate <=> Chorismate + L-Glutamine (R08956, EC 2.6.1.86). Catalysed by 2-amino-4-deoxychorismate synthase: ehpC (GZ59_18590).
Step 2: 2-Amino-2-deoxyisochorismate => (5S,6S)-6-Amino-5-hydroxycyclohexa-1,3-diene-1-carboxylate. 2-Amino-2-deoxyisochorismate + H2O <=> (5S,6S)-6-Amino-5-hydroxycyclohexa-1,3-diene-1-carboxylate + Pyruvate (R11463, EC 3.3.2.15). Catalysed by trans-2,3-dihydro-3-hydroxyanthranilic acid synthase: ehpB (GZ59_18580).
Step 3: (5S,6S)-6-Amino-5-hydroxycyclohexa-1,3-diene-1-carboxylate <=> (1R,6S)-6-Amino-5-oxocyclohex-2-ene-1-carboxylate (R09707, EC 5.3.3.17). Catalysed by trans-2,3-dihydro-3-hydroxyanthranilate isomerase: ehpD (GZ59_18610).
Step 4: (1R,6S)-6-Amino-5-oxocyclohex-2-ene-1-carboxylate => (1R,5aS,6R)-4a-Hydroxy-1,4,4a,5,5a,6,9,10a-octahydrophenazine-1,6-dicarboxylate. 2 (1R,6S)-6-Amino-5-oxocyclohex-2-ene-1-carboxylate <=> (1R,5aS,6R)-4a-Hydroxy-1,4,4a,5,5a,6,9,10a-octahydrophenazine-1,6-dicarboxylate + H2O (R11568). Catalysed by phenazine biosynthesis protein: ehpA (GZ59_18570).
Step 5: (1R,5aS,6R)-4a-Hydroxy-1,4,4a,5,5a,6,9,10a-octahydrophenazine-1,6-dicarboxylate => (1R,6R)-1,4,5,5a,6,9-Hexahydrophenazine-1,6-dicarboxylate. (1R,5aS,6R)-4a-Hydroxy-1,4,4a,5,5a,6,9,10a-octahydrophenazine-1,6-dicarboxylate <=> (1R,6R)-1,4,5,5a,6,9-Hexahydrophenazine-1,6-dicarboxylate + H2O (R11569). Catalysed by phenazine biosynthesis protein: ehpA.
Step 6: (1R,6R)-1,4,5,5a,6,9-Hexahydrophenazine-1,6-dicarboxylate => (1R,10aS)-1,4,10,10a-Tetrahydrophenazine-1-carboxylate. (1R,6R)-1,4,5,5a,6,9-Hexahydrophenazine-1,6-dicarboxylate + Oxygen <=> (1R,10aS)-1,4,10,10a-Tetrahydrophenazine-1-carboxylate + Hydrogen peroxide + CO2 (R11570). Non-enzymatic.
Step 7: (1R,10aS)-1,4,10,10a-Tetrahydrophenazine-1-carboxylate => (10aS)-10,10a-Dihydrophenazine-1-carboxylate. (1R,10aS)-1,4,10,10a-Tetrahydrophenazine-1-carboxylate + Oxygen <=> (10aS)-10,10a-Dihydrophenazine-1-carboxylate + Hydrogen peroxide (R11491, EC 1.10.3.16). Catalysed by dihydrophenazinedicarboxylate synthase: ehpE (GZ59_18620).
Step 8: (10aS)-10,10a-Dihydrophenazine-1-carboxylate <=> 5,10-Dihydrophenazine-1-carboxylate (R11576). Non-enzymatic.
Step 9: 5,10-Dihydrophenazine-1-carboxylate => Phenazine-1-carboxylate. 5,10-Dihydrophenazine-1-carboxylate + Oxygen <=> Phenazine-1-carboxylate + Hydrogen peroxide (R11577). Non-enzymatic.
Step 10: Phenazine-1-carboxylate => 5-Methylphenazine-1-carboxylate. Reaction R11533. No gene is listed for this step.
Step 11: 5-Methylphenazine-1-carboxylate => Pyocyanine. Reaction R11346. No gene is listed for this step.

[Further reactions]
- Chorismate => Anthranilate. Chorismate + L-Glutamine <=> Anthranilate + Pyruvate + L-Glutamate (R00986, EC 4.1.3.27). Catalysed by anthranilate synthase component I: trpE (GZ59_22650); anthranilate synthase component II: trpG (GZ59_22640).
- (1R,6R)-1,4,5,5a,6,9-Hexahydrophenazine-1,6-dicarboxylate => (1R,10aS)-1,4,10,10a-Tetrahydrophenazine-1,6-dicarboxylate. (1R,6R)-1,4,5,5a,6,9-Hexahydrophenazine-1,6-dicarboxylate + Oxygen <=> (1R,10aS)-1,4,10,10a-Tetrahydrophenazine-1,6-dicarboxylate + Hydrogen peroxide (R11489, EC 1.10.3.16). Catalysed by dihydrophenazinedicarboxylate synthase: ehpE.
- (1R,10aS)-1,4,10,10a-Tetrahydrophenazine-1,6-dicarboxylate => (5aS)-5,5a-Dihydrophenazine-1,6-dicarboxylate. (1R,10aS)-1,4,10,10a-Tetrahydrophenazine-1,6-dicarboxylate + Oxygen <=> (5aS)-5,5a-Dihydrophenazine-1,6-dicarboxylate + Hydrogen peroxide (R11490, EC 1.10.3.16). Catalysed by dihydrophenazinedicarboxylate synthase: ehpE.
- (1R)-1,4,5,10-Tetrahydrophenazine-1-carboxylate => 5,10-Dihydrophenazine-1-carboxylate. (1R)-1,4,5,10-Tetrahydrophenazine-1-carboxylate + Oxygen <=> 5,10-Dihydrophenazine-1-carboxylate + Hydrogen peroxide (R11492, EC 1.10.3.16). Catalysed by dihydrophenazinedicarboxylate synthase: ehpE.
